Nicotinate and nicotinamide metabolism - Listeria monocytogenes SLCC2479 (serotype 3c)
KEGG pathway lmoy00760
Organism: Listeria monocytogenes SLCC2479 (serotype 3c) (Prokaryotes > Bacteria > Bacilli > Listeria)
Derived from the reference map by orthology, which does not show that the pathway is active here.
Class: Metabolism > Metabolism of cofactors and vitamins

NAD biosynthesis, aspartate => quinolinate => NAD (module M00115, complete in this genome)
1) L-Aspartate => Iminoaspartate. L-Aspartate + Oxygen <=> Iminoaspartate + Hydrogen peroxide (R00481, EC 1.4.3.16). Catalysed by L-aspartate oxidase: nadB (LMOSLCC2479_2087).
2) Iminoaspartate => Quinolinate. Quinolinate + 2 H2O + Orthophosphate <=> Iminoaspartate + Glycerone phosphate (R04292, EC 2.5.1.72). Catalysed by quinolinate synthase: nadA (LMOSLCC2479_2089).
3) Quinolinate => Nicotinate D-ribonucleotide. Nicotinate D-ribonucleotide + Diphosphate + CO2 <=> Quinolinate + 5-Phospho-alpha-D-ribose 1-diphosphate (R03348, EC 2.4.2.19). Catalysed by nicotinate-nucleotide pyrophosphorylase (carboxylating): nadC (LMOSLCC2479_2088).
4) Nicotinate D-ribonucleotide <=> Deamino-NAD+. ATP + Nicotinate D-ribonucleotide <=> Diphosphate + Deamino-NAD+ (R03005, EC 2.7.7.18). Catalysed by nicotinate-nucleotide adenylyltransferase: nadD (LMOSLCC2479_1549).
5) Deamino-NAD+ => NAD+. ATP + Deamino-NAD+ + Ammonia <=> AMP + Diphosphate + NAD+ (R00189, EC 6.3.1.5). Catalysed by NAD+ synthase: nadE (LMOSLCC2479_1107).

Further reactions
Succinate semialdehyde => Succinate. Succinate semialdehyde + NAD+ + H2O <=> Succinate + NADH + H+ (R00713, EC 1.2.1.16). Catalysed by succinate-semialdehyde dehydrogenase / glutarate-semialdehyde dehydrogenase: gabD (LMOSLCC2479_0925).
Succinate semialdehyde => Succinate. Succinate semialdehyde + NADP+ + H2O <=> Succinate + NADPH + H+ (R00714, EC 1.2.1.16, 1.2.1.79). Catalysed by succinate-semialdehyde dehydrogenase / glutarate-semialdehyde dehydrogenase: gabD.
Nicotinate D-ribonucleotide <=> Nicotinate. Nicotinate D-ribonucleotide + Diphosphate + ADP + Orthophosphate <=> Nicotinate + 5-Phospho-alpha-D-ribose 1-diphosphate + ATP + H2O + H+ (R01724, EC 6.3.4.21). Catalysed by nicotinate phosphoribosyltransferase: pncB (LMOSLCC2479_1106).
Nicotinate D-ribonucleotide => Nicotinate D-ribonucleoside. Nicotinate D-ribonucleotide + H2O <=> Nicotinate D-ribonucleoside + Orthophosphate (R03346, EC 3.1.3.5). Catalysed by 5'-nucleotidase: LMOSLCC2479_0129.
Nicotinate D-ribonucleoside <=> Nicotinate. Nicotinate D-ribonucleoside + Orthophosphate <=> Nicotinate + alpha-D-Ribose 1-phosphate + H+ (R02295, EC 2.4.2.1). Catalysed by purine-nucleoside phosphorylase: punA (LMOSLCC2479_2016); purine-nucleoside phosphorylase: deoD (LMOSLCC2479_1920).
Nicotinamide => Nicotinate. Nicotinamide + H2O <=> Nicotinate + Ammonia (R01268, EC 3.5.1.19). Catalysed by nicotinamidase/pyrazinamidase: pncA (LMOSLCC2479_2635).
Nicotinamide D-ribonucleotide <=> NAD+. ATP + Nicotinamide D-ribonucleotide <=> Diphosphate + NAD+ (R00137, EC 2.7.7.18). Catalysed by nicotinate-nucleotide adenylyltransferase: nadD.
NAD+ => NADP+. ATP + NAD+ <=> ADP + NADP+ (R00104, EC 2.7.1.23). Catalysed by NAD+ kinase: ppnK (LMOSLCC2479_0980), LMOSLCC2479_1649.
NAD+ => Nicotinamide. NAD+ + Histone N6-acetyl-L-lysine + H2O <=> Nicotinamide + Histone-L-lysine + O-Acetyl-ADP-ribose + H+ (R10633, EC 2.3.1.286). Catalysed by NAD-dependent protein deacetylase/lipoamidase: LMOSLCC2479_2817.
NAD+ => Nicotinamide. NAD+ + Protein N6-acetyl-L-lysine + H2O <=> Nicotinamide + Protein lysine + O-Acetyl-ADP-ribose + H+ (R10634, EC 2.3.1.286). Catalysed by NAD-dependent protein deacetylase/lipoamidase: LMOSLCC2479_2817.
Nicotinamide D-ribonucleotide => Nicotinamide-beta-riboside. Nicotinamide D-ribonucleotide + H2O <=> Nicotinamide-beta-riboside + Orthophosphate (R02323, EC 3.1.3.5). Catalysed by 5'-nucleotidase: LMOSLCC2479_0129.
Nicotinamide-beta-riboside <=> Nicotinamide. Nicotinamide-beta-riboside + Orthophosphate <=> Nicotinamide + alpha-D-Ribose 1-phosphate (R02294, EC 2.4.2.1). Catalysed by purine-nucleoside phosphorylase: punA; purine-nucleoside phosphorylase: deoD.

Modules complete in this genome
NAD biosynthesis, aspartate => quinolinate => NAD (M00115)
